One subsystem of Bacillus_SEED_model (itsamit/GCM), a genome-scale metabolic model of Niallia circulans: 6 reactions and 9 genes.
The model file names no subsystems; reactions are grouped by the subsystem or pathway that their identifiers have in BiGG, VMH, KEGG or MetaCyc, so a group may be only a fragment of its pathway.

reaction | equation | compartment | EC | gene rule | PMID
N-Acetyl-beta-alanine amidohydrolase | H2O + N-Acetyl-beta-alanine <-> Acetate + beta-Alanine | cytosol_0 | 3.5.1.21 | fig|6666666.1052199.peg.1871 | -
3 aminopropanal NAD plus oxidoreductase | NADH + 2 H+ + beta-Alanine <-> H2O + NAD + 3-Aminopropanal | cytosol_0 | 1.2.1.-, 1.2.1.19, 1.2.1.3 | fig|6666666.1052199.peg.4576 or fig|6666666.1052199.peg.4539 or fig|6666666.1052199.peg.4071 | -
primary amine oxidase | H2O2 + 3-Aminopropanal + NH3 -> O2 + H2O + 1,3-Propanediamine | cytosol_0 | 1.4.3.21, 1.4.3.22, 1.4.3.6 | unknown gene | -
Pantoate beta alanine ligase AMP forming | ATP + beta-Alanine + Pantoate -> PPi + AMP + 2 H+ + PAN | cytosol_0 | 6.3.2.1 | fig|6666666.1052199.peg.265 | -
beta alanyl CoA ammonia lyase acryloyl CoA forming | beta-Alanyl-CoA <-> NH3 + Acrylyl-CoA | cytosol_0 | 4.3.1.6 | fig|6666666.1052199.peg.4857 | -
L aspartate 1 carboxy lyase beta alanine forming | L-Aspartate + H+ -> CO2 + beta-Alanine | cytosol_0 | 4.1.1.11, 4.1.1.15 | fig|6666666.1052199.peg.266 or fig|6666666.1052199.peg.1172 or fig|6666666.1052199.peg.1478 | -

Subsystem: beta-Alanine metabolism